One subsystem of AGORA2 Staphylococcus aureus subsp aureus USA300, a genome-scale metabolic model of Staphylococcus aureus subsp aureus USA300, version 2.01: 3 reactions and 1 gene.

1. salicylate,NADH:oxygen oxidoreductase, EC 1.14.13.1
   4-Hydroxymethylsalicylate + 2 H+ + NADH + O2 → 4-Hydroxymethylcatechol + CO2 + H2O + NAD+  (cytosol)
   Genes: NRS_RS12790

2. salicylate,NADH:oxygen oxidoreductase, EC 1.14.13.1
   2 H+ + m-Cresotic acid + NADH + O2 → 4-Methylcatechol + CO2 + H2O + NAD+  (cytosol)
   Genes: NRS_RS12790

3. salicylate,NADH:oxygen oxidoreductase, EC 1.14.13.1
   3-Methylsalicylate + 2 H+ + NADH + O2 → 3-Methylcatechol + CO2 + H2O + NAD+  (cytosol)
   Genes: NRS_RS12790

Subsystem: Naphthalene degradation